# Cardiolipin Biosynthesis CL(20:5(5Z,8Z,11Z,14Z,17Z)/18:1(9Z)/22:5(4Z,7Z,10Z,13Z,16Z)/18:1(9Z)) (SMP0700409)

Organism: Rattus norvegicus
Category: Metabolite Pathway / Metabolic

## Description
Cardiolipin (CL) is an important component of the inner mitochondrial membrane where it constitutes about 20% of the total lipid composition. It is essential for the optimal function of numerous enzymes that are involved in mitochondrial energy metabolism (Wikipedia). Cardiolipin biosynthesis occurs mainly in the mitochondria, but there also exists an alternative synthesis route for CDP-diacylglycerol that takes place in the endoplasmic reticulum. This second route may supplement this pathway. All membrane-localized enzymes are coloured dark green in the image. First, dihydroxyacetone phosphate (or glycerone phosphate) from glycolysis is used by the cytosolic enzyme glycerol-3-phosphate dehydrogenase [NAD(+)] to synthesize sn-glycerol 3-phosphate. Second, the mitochondrial outer membrane enzyme glycerol-3-phosphate acyltransferase esterifies an acyl-group to the sn-1 position of sn-glycerol 3-phosphate to form 1-acyl-sn-glycerol 3-phosphate (lysophosphatidic acid or LPA). Third, the enzyme 1-acyl-sn-glycerol-3-phosphate acyltransferase converts LPA into phosphatidic acid (PA or 1,2-diacyl-sn-glycerol 3-phosphate) by esterifying an acyl-group to the sn-2 position of the glycerol backbone. PA is then transferred to the inner mitochondrial membrane to continue cardiolipin synthesis. Fourth, magnesium-dependent phosphatidate cytidylyltransferase catalyzes the conversion of PA into CDP-diacylglycerol. Fifth, CDP-diacylglycerol--glycerol-3-phosphate 3-phosphatidyltransferase synthesizes phosphatidylglycerophosphate (PGP). Sixth, phosphatidylglycerophosphatase and protein-tyrosine phosphatase dephosphorylates PGP to form phosphatidylglycerol (PG). Last, cardiolipin synthase catalyzes the synthesis of cardiolipin by transferring a phosphatidyl group from a second CDP-diacylglycerol to PG. It requires a divalent metal cation cofactor.

## References
PMID 15057822, PMID 22673903, PMID 15489334, PMID 15632090